# Sulfur cycle - Citrifermentans bemidjiense
KEGG pathway gbm01320
Organism: Citrifermentans bemidjiense (Prokaryotes > Bacteria > Thermodesulfobacteriota > Citrifermentans)
Derived from the reference map by orthology, which does not show that the pathway is active here.
Class: Pathway map

[Assimilatory sulfate reduction, sulfate => H2S (module M00176, partly present)]
1. Sulfate => Adenylyl sulfate. ATP + Sulfate <=> Diphosphate + Adenylyl sulfate (R00529, EC 2.7.7.4). Catalysed by sulfate adenylyltransferase subunit 1: cysN-2 (Gbem_1629), cysN-1 (Gbem_2352); sulfate adenylyltransferase subunit 2: cysD-2 (Gbem_1630), cysD-1 (Gbem_2353).
2. Adenylyl sulfate => 3'-Phosphoadenylyl sulfate. Reaction R00509. No gene is listed for this step.
3. 3'-Phosphoadenylyl sulfate => Sulfite. Thioredoxin + 3'-Phosphoadenylyl sulfate <=> Thioredoxin disulfide + Sulfite + Adenosine 3',5'-bisphosphate (R02021, EC 1.8.4.8). Catalysed by phosphoadenosine phosphosulfate reductase: apr (Gbem_2354).
4. Sulfite => Hydrogen sulfide. Hydrogen sulfide + 6 Oxidized ferredoxin + 3 H2O <=> Sulfite + 6 Reduced ferredoxin + 6 H+ (R00859, EC 1.8.7.1). Catalysed by sulfite reductase (ferredoxin): Gbem_0271.

[Further reactions]
* Hydrogen sulfide => L-Cysteine. O-Acetyl-L-serine + Hydrogen sulfide <=> L-Cysteine + Acetate (R00897, EC 2.5.1.47). Catalysed by cysteine synthase: cysK (Gbem_1983).

[Modules complete in this genome]
* Cysteine biosynthesis, serine => cysteine (M00021)
